Pathway: Monobactam biosynthesis - Bacillus sp. BH072
KEGG pathway bacb00261
Organism: Bacillus sp. BH072 (Prokaryotes > Bacteria > Bacilli > Bacillus)
Derived from the reference map by orthology, which does not show that the pathway is active here.
Class: Metabolism > Biosynthesis of other secondary metabolites

Monobactams are beta-lactam antibiotics containing a monocyclic beta-lactam nucleus, which is structurally different from penicillin and cephalosporin core structures with another fused ring. This diagram shows biosynthesis of nocardicin A, a naturally occurring monobactam, via the pentapeptide formed by condensation of L-4-hydroxyphenylglycine (L-pHPG), L-arginine and L-serine. Other naturally occurring monobactams are also shown but the biosynthetic pathway is not yet fully characterized. Sulfazecin and other 3-aminomonobactamic acid derivatives are derived from serine or threonine, and tabtoxinine-beta-lactam is a phytotoxin. Aztreonam, a synthetic monobactam originally isolated as SQ 26,180 from Chromobacterium violaceum, is the first clinically used monobactam.

## Reactions
* L-4-Hydroxyphenylglycine + L-Arginine + L-Serine => Nocardicin G. 5 ATP + 3 L-4-Hydroxyphenylglycine + L-Arginine + L-Serine + H2O <=> 5 AMP + 5 Diphosphate + Nocardicin G + L-4-Hydroxyphenylglycyl-L-arginine (R10880). Catalysed by MbtH protein: OY17_17825.
* L-Aspartate => 4-Phospho-L-aspartate. ATP + L-Aspartate <=> ADP + 4-Phospho-L-aspartate (R00480, EC 2.7.2.4). Catalysed by aspartate kinase: OY17_04670, OY17_11380, OY17_16075.
* Sulfate => Adenylyl sulfate. ATP + Sulfate <=> Diphosphate + Adenylyl sulfate (R00529, EC 2.7.7.4). Catalysed by sulfate adenylyltransferase: sat (OY17_10785).
* Pyruvate + L-Aspartate 4-semialdehyde => (2S,4S)-4-Hydroxy-2,3,4,5-tetrahydrodipicolinate. L-Aspartate 4-semialdehyde + Pyruvate <=> (2S,4S)-4-Hydroxy-2,3,4,5-tetrahydrodipicolinate + H2O (R10147, EC 4.3.3.7). Catalysed by 4-hydroxy-tetrahydrodipicolinate synthase: OY17_11385.
* (2S,4S)-4-Hydroxy-2,3,4,5-tetrahydrodipicolinate => 2,3,4,5-Tetrahydrodipicolinate. 2,3,4,5-Tetrahydrodipicolinate + NAD+ + H2O <=> (2S,4S)-4-Hydroxy-2,3,4,5-tetrahydrodipicolinate + NADH + H+ (R04198, EC 1.17.1.8). Catalysed by 4-hydroxy-tetrahydrodipicolinate reductase: OY17_13595.
* (2S,4S)-4-Hydroxy-2,3,4,5-tetrahydrodipicolinate => 2,3,4,5-Tetrahydrodipicolinate. 2,3,4,5-Tetrahydrodipicolinate + NADP+ + H2O <=> (2S,4S)-4-Hydroxy-2,3,4,5-tetrahydrodipicolinate + NADPH + H+ (R04199, EC 1.17.1.8). Catalysed by 4-hydroxy-tetrahydrodipicolinate reductase: OY17_13595.

## Other genes on the map
* OY17_11375: aspartate-semialdehyde dehydrogenase [K00133; EC 1.2.1.11]
